# Sulfur cycle - Candidatus Thioglobus autotrophicus
KEGG pathway tho01320
Organism: Candidatus Thioglobus autotrophicus (Prokaryotes > Bacteria > other Gammaproteobacteria > Thioglobus)
The steps and any description are KEGG's general ones. This genome's genes are matched to them by orthology.
Class: Pathway map

Sulfur is one of the six most common chemical elements CHNOPS that constitute living organisms. This map shows a biogeochemical cycle of sulfur compounds and how different microorganisms are responsible for chemical transformations under different environments including atmospheric, hydrospheric and lithospheric environments. Details of chemical reactions and responsible enzymes are shown in map00920 for Sulfur metabolism. Here chemical transformations are represented by KEGG modules, including sulfur reduction from elemental sulfur to hydrogen sulfide by sulfur-reducing bacteria and archaea, sulfide oxidation from hydrogen sulfide to elemental sulfur by sulfur-oxidizing phototrophs, sulfur oxidataion from thiosulfate to sulfate by sulfur-oxidizing chemotrophs, dissimilatory sulfate reduction by sulfate-reducing bacteria and archaea, and assimilatory sulfate reduction by both prokaryotes and eukaryotes excluding animals.

## Dissimilatory sulfate reduction, sulfate => H2S (module M00596, complete in this genome)
1) Sulfate => Adenylyl sulfate. ATP + Sulfate <=> Diphosphate + Adenylyl sulfate (R00529, EC 2.7.7.4). Catalysed by sulfate adenylyltransferase: sat (SP60_04575).
2) Adenylyl sulfate => Sulfite. AMP + Sulfite + FAD <=> Adenylyl sulfate + FADH2 (R08553, EC 1.8.99.2). Catalysed by adenylylsulfate reductase, subunit A: SP60_04590; adenylylsulfate reductase, subunit B: SP60_04585.
3) Sulfite => Protein-trisulfide. Protein-trisulfide + NAD+ + 3 H2O <=> Protein dithiol + Sulfite + NADH + H+ (R00861, EC 1.8.1.22). Catalysed by dissimilatory sulfite reductase alpha subunit: SP60_01870; dissimilatory sulfite reductase beta subunit: SP60_01865; dissimilatory sulfite reductase flavoprotein subunit: SP60_01830.
4) Protein-trisulfide => Hydrogen sulfide. Hydrogen sulfide + Protein dithiol + 2 p-Benzoquinone <=> Protein-trisulfide + 2 Hydroquinone (R13227, EC 1.8.5.10). Catalysed by [DsrC]-trisulfide reductase subunit M: SP60_01840; [DsrC]-trisulfide reductase subunit K: SP60_01835; [DsrC]-trisulfide reductase subunit J: SP60_01825; [DsrC]-trisulfide reductase subunit O: SP60_01820; [DsrC]-trisulfide reductase subunit P: SP60_01815.

## Further reactions
* Thiosulfate => Sulfate. Thiosulfate + 5 H2O + 8 Ferricytochrome c <=> 2 Sulfate + 8 Ferrocytochrome c + 10 H+ (R10151). Catalysed by L-cysteine S-thiosulfotransferase: SP60_06060; L-cysteine S-thiosulfotransferase: SP60_06045; S-sulfosulfanyl-L-cysteine sulfohydrolase: SP60_05195; sulfur-oxidizing protein SoxY: SP60_04815, SP60_06050, SP60_06905; sulfur-oxidizing protein SoxZ: SP60_04810, SP60_06055, SP60_06910.
* Hydrogen sulfide => Sulfur. Hydrogen sulfide + 2 Ferricytochrome c <=> Sulfur + 2 Ferrocytochrome c + 2 H+ (R09499, EC 1.8.2.3). Catalysed by sulfide dehydrogenase [flavocytochrome c] flavoprotein chain: SP60_06935; cytochrome subunit of sulfide dehydrogenase: SP60_06930.

## Modules complete in this genome
* Sulfur oxidation, SOX system, thiosulfate => sulfate (M00595)
* Dissimilatory sulfate reduction, sulfate => H2S (M00596)
* Sulfide oxidation, sulfide => sulfur (M00985)
